(R)- and (S)-3-hydroxybutanoate biosynthesis (engineered) in an organism or community that the file does not name
Subsystem of akk_GCF_026072915.1 (Zhangjyfree/fast-mic-manuscript), a genome-scale metabolic model of an organism or community that the file does not name. It holds 9 reactions and 1 gene.

reaction | equation | compartment | EC | gene rule | PMID
(3R)-3-Hydroxyacyl-CoA:NADP+ oxidoreductase | NADP + (R)-3-Hydroxyacyl-CoA ⇌ H+ + NADPH + 3-Oxoacyl-CoA | cytosol | 1.1.1.36 | NZ_AP025943_1_1378 | -
3_Hydroxybutyryl_CoA_reductase | NAD + M_3_Hydroxybutyryl_CoA ⇌ 2 H+ + NADH + Acetoacetyl-CoA | cytosol | 1.1.1.36 | NZ_AP025943_1_1378 | -
(R)-3-Hydroxybutanoyl-CoA:NADP+ oxidoreductase | H+ + NADPH + Acetoacetyl-CoA → NADP + (R)-3-Hydroxybutanoyl-CoA | cytosol | 1.1.1.36 | NZ_AP025943_1_1378 | -
(S)-3-Hydroxybutanoyl-CoA:NADP+ oxidoreductase | 2 H+ + NADPH + Acetoacetyl-CoA → NADP + 3-Hydroxybutanoyl-CoA | cytosol | 1.1.1.36 | NZ_AP025943_1_1378 | -
(3R)-3-Hydroxyacyl-CoA:NADP+ oxidoreductase | H+ + NADPH + 3-Oxodecanoyl-CoA ⇌ NADP + (R)-Hydroxydecanoyl-CoA | cytosol | 1.1.1.36 | NZ_AP025943_1_1378 | -
(R)-Hydroxyacyl-CoA:NADP oxidoreductase | H+ + NADPH + 3-Oxododecanoyl-CoA ⇌ NADP + (R)-3-Hydroxydodecanoyl-CoA | cytosol | 1.1.1.36 | NZ_AP025943_1_1378 | -
(3R)-3-Hydroxyacyl-CoA:NADP+ oxidoreductase | H+ + NADPH + 3-Oxotetradecanoyl-CoA ⇌ NADP + (R)-3-hydroxytetradecanoyl-coa | cytosol | 1.1.1.36 | NZ_AP025943_1_1378 | -
(3R)-3-Hydroxyacyl-CoA:NADP+ oxidoreductase | H+ + NADPH + 3-Oxohexanoyl-CoA ⇌ NADP + (R)-Hydroxyhexanoyl-CoA | cytosol | 1.1.1.36 | NZ_AP025943_1_1378 | -
(3R)-3-Hydroxyacyl-CoA:NADP+ oxidoreductase | H+ + NADPH + 3-Oxooctanoyl-CoA ⇌ NADP + (R)-Hydroxyoctanoyl-CoA | cytosol | 1.1.1.36 | NZ_AP025943_1_1378 | -